Miscellaneous in Bacillus cereus VD154
Subsystem of AGORA2 Bacillus cereus VD154, a genome-scale metabolic model of Bacillus cereus VD154, version 2.01. It holds 20 reactions and 60 genes.

1. alpha-amino acid:NADP+ oxidoreductase (deaminating) (AAMNAOR)
   alpha-Amino acid + H2O + NADP+ ⇌ 2-Oxocarboxylate + NADPH + Ammonium  (cytosol)
   Genes: WP_000171355.1 or IK5_RS18830

2. L-amino-aicd:NAD+ oxidoreductase (deaminating) (LAAOR)
   H2O + L-2-Amino acid + NAD+ ⇌ 2-Oxocarboxylate + NADH + Ammonium  (cytosol)
   Genes: WP_000171355.1 or IK5_RS18830

3. D-Amino acid:pyruvate aminotransferase (PYRAT)
   D-Amino acid + H+ + Pyruvate ⇌ 2-Oxocarboxylate + D-alanine  (cytosol)
   Genes: WP_000648383.1 or WP_000312920.1

4. ADP:alpha-D-aldose-1-phosphate adenylyltransferase (AAPAT)
   ADP + beta-L-Aldose 1-phosphate ⇌ ADP-aldose + phosphate  (cytosol)
   Genes: WP_000029488.1

5. Amide hydrolase (AMDH)
   Amide + H2O ⇌ R total + Ammonium  (cytosol)
   Genes: (IK5_RS00960 or WP_000436698.1 or IK5_RS26645 or WP_001067757.1) or (IK5_RS14620 or WP_000337596.1) or (WP_000346253.1 or IK5_RS03395 or WP_000768742.1 or IK5_RS04940 or WP_000844669.1 or IK5_RS06180)

6. cyclic 2,3-diphosphoglycerate synthase (CSDPGS)
   2,3-bisphosphonato-D-glycerate(5-) + ATP + H+ ⇌ ADP + Cyclic 2,3-bisphospho-D-glycerate + phosphate  (cytosol)
   Genes: WP_000488386.1 or IK5_RS24560

7. 2-Deoxyribonucleoside triphosphate:oxydized-thioredoxin 2-oxidoreductase (DORNTPOR)
   2-Deoxyribonucleoside triphosphate + H2O + Oxidized thioredoxin ⇌ Ribonucleoside triphosphate + Reduced thioredoxin  (cytosol)
   Genes: WP_000940069.1

8. D-Glyceraldehyde 3-phosphate phosphatase (GLYALDPP)
   L-arginine + Glyceraldehyde 3-phosphate ⇌ H+ + L-N2-(2-Carboxyethyl)arginine + phosphate  (cytosol)
   Genes: IK5_RS27695 or IK5_RS27940 or WP_000413254.1 or WP_000411274.1

9. Carboxylic Acid Dissociation (H2CO3D), EC 4.2.1.1
   CO2 + H2O ⇌ H+ + Bicarbonate  (cytosol)
   Genes: WP_000173390.1 or IK5_RS31665 or IK5_RS30575 or IK5_RS22080 or WP_000173394.1 or IK5_RS29870 or WP_000838159.1 or WP_001086261.1 or WP_000173392.1 or IK5_RS05570
   MetaNetX MNXR2856

10. Peptidylproline Cis-Trans-Isomerase (HMR_9492), EC 5.2.1.8
   Peptidylproline-(Omega=0) ⇌ Peptidylproline-(Omega=180)  (cytosol)
   Genes: WP_000727354.1 or WP_000710074.1 or WP_001214213.1 or WP_000823433.1
   Rhea 16240; KEGG R04273

11. alcohol:NAD+ oxidoreductase (OHNADOR)
   2-Hydroxymethylnaphthalene + NAD+ ⇌ 2-Naphthaldehyde + H+ + NADH  (cytosol)
   Genes: IK5_RS00815 or WP_001158675.1 or IK5_RS19885 or WP_000645264.1 or WP_000644521.1 or WP_000901735.1 or IK5_RS02900

12. alcohol:NAD+ oxidoreductase (OHOR)
   1-Hydroxymethylnaphthalene + NAD+ ⇌ 1-Naphthaldehyde + H+ + NADH  (cytosol)
   Genes: IK5_RS02900 or WP_000901735.1 or WP_000645264.1 or WP_000644521.1 or WP_001158675.1 or IK5_RS00815 or IK5_RS19885

13. primary_alcohol:NAD+ oxidoreductase (POHNADOR)
   Primary alcohol + NAD+ ⇌ Aldehyde + H+ + NADH  (cytosol)
   Genes: WP_001158675.1 or IK5_RS19885 or IK5_RS00815 or WP_000644521.1 or WP_000645264.1 or WP_000901735.1 or IK5_RS02900

14. [Acetyl-CoA carboxylase] phosphate phosphohydrolase (PPH)
   [Acetyl-CoA carboxylase] phosphate + H2O ⇌ [Acetyl-CoA carboxylase] + H+ + phosphate  (cytosol)
   Genes: WP_000832372.1 or WP_000437799.1

15. Peroxidase (Multiple Substrates) (PRDX), EC 1.11.1.21, 1.11.1.6, 1.11.1.7
   Hydrogen peroxide + methanol → formaldehyde + 2 H2O  (cytosol)
   Genes: WP_001069182.1 or WP_000500358.1 or IK5_RS04655 or IK5_RS15515 or IK5_RS21985 or WP_001003612.1 or IK5_RS13675 or WP_001163196.1
   Rhea 30694; KEGG R00602; MetaNetX MNXR103159

16. Secondary_alcohol:NAD+ oxidoreductase (SOHOR)
   Secondary alcohol + NAD+ ⇌ H+ + Ketone + NADH  (cytosol)
   Genes: IK5_RS02900 or WP_000901735.1 or WP_000644521.1 or WP_000645264.1 or IK5_RS19885 or WP_001158675.1 or IK5_RS00815

17. CTP:D-Tagatose 6-Phosphate 1-Phosphotransferase (r0610)
   D-tagatofuranose 6-phosphate(2-) + CTP ⇌ D-tagatofuranose 1,6-bisphosphate(4-) + CDP + H+  (cytosol)
   Genes: WP_000148218.1 or IK5_RS28800 or IK5_RS28805
   MetaNetX MNXR105355

18. ITP:D-Tagatose 6-Phosphate 1-Phosphotransferase (r0611)
   D-tagatofuranose 6-phosphate(2-) + ITP(3-) ⇌ D-tagatofuranose 1,6-bisphosphate(4-) + H+ + IDP(3-)  (cytosol)
   Genes: WP_000148218.1 or IK5_RS28800 or IK5_RS28805
   MetaNetX MNXR105356

19. S-Adenosyl-L-Methionine:tRNA Guanine N7-Methyltransferase; (HMR_9520), EC 2.1.1.33
   tRNA-Containing-N7-Methylguanine + S-Adenosyl-L-homocysteine + H+ ⇌ tRNA-Guanine + S-Adenosyl-L-methionine  (cytosol)
   Genes: WP_000241631.1
   Rhea 42711; KEGG R00600

20. S-Adenosyl-L-methionine:tRNA (guanine-N1-)-methyltransferase (TRNAGN1MT)
   tRNA-Guanine + S-Adenosyl-L-methionine ⇌ S-Adenosyl-L-homocysteine + 4 H+ + tRNA containing N1-methylguanine  (cytosol)
   Genes: WP_000615206.1